sedoheptulose bisphosphate bypass in an organism or community that the file does not name
Subsystem of ecoli_k12_genome (kshitijtandon/fisabio-gapseq-workshop), a genome-scale metabolic model of an organism or community that the file does not name. It holds 4 reactions and 1 gene.

reaction | equation | compartment | EC | gene rule | PMID
rxn00786_c0: D-fructose-1,6-bisphosphate D-glyceraldehyde-3-phosphate-lyase (glycerone-phosphate-forming) | D-fructose-1,6-bisphosphate <=> Glycerone-phosphate + Glyceraldehyde3-phosphate | cytosol | 4.1.2.13, 4.1.2.7 | NP_416600.4 | -
rxn01334_c0: Sedoheptulose 1,7-bisphosphate D-glyceraldehyde-3-phosphate-lyase | Sedoheptulose 1,7-bisphosphate <=> Glycerone-phosphate + D-Erythrose4-phosphate | cytosol | 4.1.2.13, 4.1.2.7 | NP_416600.4 | -
rxn01870_c0: D-Fructose 1-phosphate D-glyceraldehyde-3-phosphate-lyase | D-fructose-1-phosphate <=> Glycerone-phosphate + D-Glyceraldehyde | cytosol | 4.1.2.13, 4.1.2.7 | NP_416600.4 | -
rxn15116_c0: beta-D-fructose-1,6-bisphosphate D-glyceraldehyde-3-phosphate-lyase (glycerone-phosphate-forming) | 1,6-di-O-phosphonato-beta-D-fructofuranose <=> Glycerone-phosphate + Glyceraldehyde3-phosphate | cytosol | 4.1.2.13, 4.1.2.7 | NP_416600.4 | -